Path2Models BMID000000140696: Histidine metabolism
Organism: Buchnera aphidicola (Cinara tujafilina)
10 reactions and 16 genes.
The model assigns no subsystems; reactions are grouped by the KEGG pathway of their KEGG reaction, so a group may be only a fragment of its pathway. Arrows are two-way because the pipeline did not curate directions.

reaction | equation | compartment | EC | gene rule | PMID
MNXR55088_i: 1-(5-phospho-D-ribosyl)-ATP:diphosphate phospho-alpha-D-ribosyl-transferase | ATP + 5-phosphoribosyl diphosphate ⇌ diphosphate(3-) + 1-(5-phospho-D-ribosyl)-ATP | intracellular | 2.4.2.17 | BCTU_064 or MetaCyc_BU099_MONOMER | -
MNXR4426_i: Phosphoribosyl-ATP pyrophosphohydrolase | H(+) + diphosphate(3-) + 1-(5-phosphoribosyl)-5'-AMP ⇌ 1-(5-phospho-D-ribosyl)-ATP + H2O | intracellular | 3.6.1.31 | BCTU_071 or MetaCyc_BU106_MONOMER | -
MNXR31722_i: 5-Amino-2-oxopentanoate:2-oxoglutarate aminotransferase | 3-(imidazol-4-yl)-2-oxopropyl phosphate(2-) + L-glutamate ⇌ L-histidinol phosphate(1-) + 2-oxoglutarate | intracellular | 2.6.1.9 | BCTU_066 or MetaCyc_BU101_MONOMER | -
MNXR2969_i: L-Histidinol-phosphate phosphohydrolase | L-histidinol(1+) + phosphate ⇌ L-histidinol phosphate(1-) + H2O | intracellular | 3.1.3.15 | BCTU_067 or MetaCyc_BU102_MONOMER | -
MNXR3090_i: D-erythro-1-(Imidazol-4-yl)glycerol 3-phosphate hydro-lyase | 3-(imidazol-4-yl)-2-oxopropyl phosphate(2-) + H2O ⇌ D-erythro-1-(imidazol-4-yl)glycerol 3-phosphate(2-) | intracellular | 4.2.1.19 | BCTU_067 or MetaCyc_BU102_MONOMER | -
MNXR31741_i: R04558 | H(+) + D-erythro-1-(imidazol-4-yl)glycerol 3-phosphate(2-) + 5-amino-1-(5-phospho-D-ribosyl)imidazole-4-carboxamide(2-) + L-glutamate ⇌ 5-[(5-phospho-1-deoxy-D-ribulos-1-ylimino)methylamino]-1-(5-phospho-D-ribosyl)imidazole-4-carboxamide + L-glutamine zwitterion | intracellular | 2.4.2.-, 4.1.3.- | BCTU_070 or BCTU_068 or MetaCyc_MONOMER_6415 or MetaCyc_BU105_MONOMER | -
MNXR4439_i: N-(5'-Phospho-D-ribosylformimino)-5-amino-1- (5''-phospho-D-ribosyl)-4-imidazolecarboxamide ketol-isomerase | 1-(5-phospho-D-ribosyl)-5-[(5-phospho-D-ribosylamino)methylideneamino]imidazole-4-carboxamide(4-) ⇌ 5-[(5-phospho-1-deoxy-D-ribulos-1-ylimino)methylamino]-1-(5-phospho-D-ribosyl)imidazole-4-carboxamide | intracellular | 5.3.1.16 | BCTU_069 or MetaCyc_BU104_MONOMER | -
MNXR4424_i: 1-(5-phospho-D-ribosyl)-AMP 1,6-hydrolase | 1-(5-phospho-D-ribosyl)-5-[(5-phospho-D-ribosylamino)methylideneamino]imidazole-4-carboxamide(4-) ⇌ 1-(5-phosphoribosyl)-5'-AMP + H2O | intracellular | 3.5.4.19 | BCTU_071 or MetaCyc_BU106_MONOMER | -
MNXR59227_i: L-histidinal:NAD+ oxidoreductase | H2O + L-histidinal + NAD(+) ⇌ 2 H(+) + NADH(2-) + L-histidine zwitterion | intracellular | 1.1.1.23 | BCTU_065 or MetaCyc_BU100_MONOMER | -
MNXR58251_i: L-Histidinol:NAD+ oxidoreductase | H(+) + NADH(2-) + L-histidinal ⇌ L-histidinol(1+) + NAD(+) | intracellular | 1.1.1.23 | BCTU_065 or MetaCyc_BU100_MONOMER | -